One subsystem of Onthocola_B_stercoravium_corn_gapFilled_adapted (ParkinsonLab/Chicken_microbiome), a genome-scale metabolic model of an organism or community that the file does not name: 4 reactions and 3 genes.

- Phosphoenolpyruvate + UDP-N-acetylglucosamine => Phosphate + UDP-N-acetylglucosamine enolpyruvate in the cytosol. Phosphoenolpyruvate:UDP-N-acetyl-D-glucosamine 1-carboxyvinyl-transferase (EC 2.5.1.7), encoded by k141_250_8649_7414.
- H+ + NADH + UDP-N-acetylglucosamine enolpyruvate => NAD + UDP-MurNAc in the cytosol. UDP-N-acetylmuramate:NADP+ oxidoreductase (EC 1.3.1.98, 1.1.1.158), encoded by k141_193_8620_7778.
- H+ + NADPH + UDP-N-acetylglucosamine enolpyruvate => NADP + UDP-MurNAc in the cytosol. UDP-N-acetylmuramate:NADP+ oxidoreductase (EC 1.3.1.98, 1.1.1.158), encoded by k141_193_8620_7778.
- D-Glucosamine1-phosphate <=> D-Glucosamine phosphate in the cytosol. D-Glucosamine 1-phosphate 1,6-phosphomutase (EC 5.4.2.10), encoded by k141_252_22405_21080.

Subsystem: peptidoglycan recycling I